Reactions with no subsystem in Morganella morganii
Subsystem of Morganella_morganii_subsp_morganii_KT (opencobra/cobratoolbox), a genome-scale metabolic model of Morganella morganii. It holds 1 reaction.

- 35.5403 H2O + 0.0030965 NADP+ + 0.0030965 NAD+ + 0.0030965 acyl carrier protein + 0.0030965 CoA + 0.0030965 Thiamine diphosphate + 0.21909 L-glutamate(1-) + 0.0030965 S-Adenosyl-L-methionine + 40.1102 ATP + 0.13541 GTP + 0.21909 L-glutamine + 0.015653 dTTP + 0.084104 CTP + 0.015653 dATP + 0.016388 dCTP + 0.016388 dGTP + 0.0030965 Adenosylcobalamin + 0.20083 L-aspartate(1-) + 0.0030965 Putrescine + 0.0030965 10-Formyltetrahydrofolate + 0.0030965 5,6,7,8-Tetrahydrofolate + 0.42793 L-alanine + 0.50987 Glycine + 0.079264 L-histidine + 0.37539 L-leucine + 0.21107 L-threonine + 0.0030965 2-Demethylmenaquinone 8 + 0.0030965 Menaquinone 8 + 0.076146 L-cysteine + 0.2467 L-argininium(1+) + 0.20083 L-asparagine + 0.28544 L-lysinium(1+) + 0.1278 L-methionine + 0.0030965 calcium(2+) + 0.0030965 Ubiquinone-8 + 0.010648 Phosphatidylglycerol (dioctadecanoyl, n-C18:0) + 0.010648 cardiolipin (tetraoctadecanoyl, n-C18:0) + 0.010648 Phosphatidylglycerol (14-methyl-hexadecanoyl, anteiso-C17) + 0.010648 cardiolipin (14-methyl-hexadecanoyl, anteiso-C17) + 0.010648 Phosphatidylglycerol (15-methyl-hexadecanoyl, iso-C17) + 0.010648 cardiolipin (15-methyl-hexadecanoyl, iso-C17) + 0.0030965 Co2+ + 0.090832 UTP + 0.0030965 Cu2+ + 0.0030965 FAD + 0.0030965 Fe2+ + 0.0030965 Protoheme + 0.0030965 Fe3+ + 0.0030965 Riboflavin + 0.0030965 Reduced glutathione + 0.17946 L-serine + 0.15452 L-phenylalanine + 0.18435 L-proline + 0.12068 L-tyrosine + 0.0030965 Spermidine + 0.025011 core oligosaccharide lipid A + 0.0030965 potassium + 0.2418 L-isoleucine + 0.047202 L-tryptophan + 0.0030965 5-Methyltetrahydrofolate + 0.0030965 magnesium + 0.0030965 Mn2+ + 0.0030965 Pyridoxal 5'-phosphate + 0.025011 Undecaprenyl diphosphate + 0.025011 Peptidoglycan polymer (n subunits) + 0.010648 phosphatidylethanolamine (dioctadecanoyl, n-C18:0) + 0.010648 Phosphatidylethanolamine (14-methyl-hexadecanoyl, anteiso-C17) + 0.010648 Phosphatidylethanolamine (15-methyl-hexadecanoyl, iso-C17) + 0.0030965 Siroheme + 0.0030965 sulfate + 0.35223 L-valine + 0.0030965 Zinc + DNA replication + Protein biosynthesis + 0.0030965 Chloride + RNA transcription -> 40 H+ + 39.9969 phosphate + 0.4846 Diphosphate + 40 ADP + 0.0030965 apoprotein + 0.0030965 Cobinamide + Produced biomass + 0.0030965 5,6-Dimethylbenzimidazole + 0.025011 Peptidoglycan polymer (n-1 subunits) in the cytosol. biomass360, no gene assigned.